Path2Models BMID000000140682: Ubiquinone and other terpenoid-quinone biosynthesis
Organism: Zygosaccharomyces rouxii (strain ATCC 2623 / CBS 732 / NBRC 1130 / NCYC 568 / NRRL Y-229)
17 reactions and 11 genes.
The model assigns no subsystems; reactions are grouped by the KEGG pathway of their KEGG reaction, so a group may be only a fragment of its pathway. Arrows are two-way because the pipeline did not curate directions.

1. 4-hydroxy-3-polyprenylbenzoate carboxy-lyase, EC 4.1.1.-
   H(+) + 4-Hydroxy-3-polyprenylbenzoate <=> CO(2) + 2-Polyprenylphenol  (intracellular)
   Genes: ZYRO0E10428g

2. 3-octaprenyl-4-hydroxybenzoate carboxy-lyase, EC 4.1.1.-
   H(+) + 4-hydroxy-3-octaprenylbenzoate <=> CO(2) + 2-octaprenylphenol  (intracellular)
   Genes: ZYRO0E10428g

3. S-adenosyl-L-methionine:3-Polyprenyl-4,5-dihydroxylate 5-O-methyltransferase, EC 2.1.1.114
   S-adenosyl-L-homocysteine + 3-Polyprenyl-4-hydroxy-5-methoxybenzoate <=> S-adenosyl-L-methionine + 3-Polyprenyl-4,5-dihydroxybenzoate  (intracellular)
   Genes: ZYRO0B06336g

4. S-adenosyl-L-methionine:3-hexaprenyl-4,5-dihydroxylate O-methyltransferase, EC 2.1.1.114
   H(+) + S-adenosyl-L-homocysteine + 3-all-trans-hexaprenyl-4-hydroxy-5-methoxybenzoate <=> S-adenosyl-L-methionine + 3-all-trans-hexaprenyl-4,5-dihydroxybenzoate  (intracellular)
   Genes: ZYRO0B06336g

5. R08774, EC 2.1.1.201
   S-adenosyl-L-homocysteine + 2-Polyprenyl-3-methyl-6-methoxy-1,4-benzoquinone <=> S-adenosyl-L-methionine + 2-Polyprenyl-6-methoxy-1,4-benzoquinone  (intracellular)
   Genes: ZYRO0G14036g

6. R08773, EC 1.14.13.-
   H2O + 2-Polyprenyl-6-methoxy-1,4-benzoquinone <=> dioxygen + 2-Polyprenyl-6-methoxyphenol  (intracellular)
   Genes: ZYRO0F16192g

7. R04982, EC 1.14.13.-
   H2O + 2-hexaprenyl-6-methoxy-1,4-benzoquinone <=> dioxygen + 2-hexaprenyl-6-methoxyphenol  (intracellular)
   Genes: ZYRO0F16192g

8. R08775, EC 1.14.13.-
   H2O + NADP(+) + 2-Polyprenyl-3-methyl-5-hydroxy-6-methoxy-1,4-benzoquinone <=> H(+) + dioxygen + NADPH + 2-Polyprenyl-3-methyl-6-methoxy-1,4-benzoquinone  (intracellular)
   Genes: ZYRO0G01650g

9. R04984, EC 1.14.13.-
   H(+) + H2O + NADP(+) + 2-Hexaprenyl-3-methyl-5-hydroxy-6-methoxy-1,4-benzoquinone <=> H(+) + dioxygen + NADPH + 2-Hexaprenyl-3-methyl-6-methoxy-1,4-benzoquinone  (intracellular)
   Genes: ZYRO0G01650g

10. R04983, EC 2.1.1.201
   H(+) + S-adenosyl-L-homocysteine + 2-Hexaprenyl-3-methyl-6-methoxy-1,4-benzoquinone <=> S-adenosyl-L-methionine + 2-hexaprenyl-6-methoxy-1,4-benzoquinone  (intracellular)
   Genes: ZYRO0G14036g

11. R08781, EC 2.1.1.114, 2.1.1.64
   S-adenosyl-L-homocysteine + Ubiquinone <=> S-adenosyl-L-methionine + 2-Polyprenyl-3-methyl-5-hydroxy-6-methoxy-1,4-benzoquinone  (intracellular)
   Genes: ZYRO0B06336g

12. S-adenosyl-L-methionine:2-hexaprenyl-3-methyl-5-hydroxy-6-methoxy-1,4-benzoquinone 3-O-methyltransferase, EC 2.1.1.114
   Ubiquinone-6 + S-adenosyl-L-homocysteine <=> S-adenosyl-L-methionine + 2-Hexaprenyl-3-methyl-5-hydroxy-6-methoxy-1,4-benzoquinone  (intracellular)
   Genes: ZYRO0B06336g

13. S-adenosyl-L-methionine:2-nonaprenyl-3-methyl-5-hydroxy-6-methoxy-1,4-benzoquinone 3-O-methyltransferase, EC 2.1.1.64
   H(+) + S-adenosyl-L-homocysteine + Ubiquinone-9 <=> S-adenosyl-L-methionine + 3-demethylubiquinone-9  (intracellular)
   Genes: ZYRO0B06336g

14. L-tyrosine:2-oxoglutarate aminotransferase, EC 2.6.1.1, 2.6.1.5, 2.6.1.57, 2.6.1.9
   2-oxoglutarate + L-tyrosine zwitterion <=> 3-(4-hydroxyphenyl)pyruvate + L-glutamate  (intracellular)
   Genes: ZYRO0C06028g or ZYRO0B09350g or ZYRO0G03278g or ZYRO0A01672g or ZYRO0G05346g

15. Polyisopentenylpyrolinate:4-hydroxybenzoate nonaprenyltransferase, EC 2.5.1.-, 2.5.1.39
   H(+) + diphosphate(3-) + 4-Hydroxy-3-polyprenylbenzoate <=> 4-hydroxybenzoate + all-trans-Polyprenyl diphosphate  (intracellular)
   Genes: ZYRO0D17248g

16. R05616, EC 2.5.1.-, 2.5.1.39
   all-trans-Hexaprenyl diphosphate + 4-hydroxybenzoate <=> diphosphate(3-) + 3-hexaprenyl-4-hydroxybenzoate  (intracellular)
   Genes: ZYRO0D17248g

17. solanesyl-diphosphate:4-hydroxybenzoate nonaprenyltransferase, EC 2.5.1.39
   H(+) + diphosphate(3-) + nonaprenyl-4-hydroxybenzoate <=> 4-hydroxybenzoate + Solanesyl diphosphate  (intracellular)
   Genes: ZYRO0D17248g

Genes: ZYRO0E10428g, ZYRO0D17248g, ZYRO0B06336g, ZYRO0C06028g, ZYRO0B09350g, ZYRO0G03278g, ZYRO0A01672g, ZYRO0G05346g, ZYRO0F16192g, ZYRO0G14036g, ZYRO0G01650g